# Chlorocyclohexane and chlorobenzene degradation - Magnetospirillum gryphiswaldense MSR-1 v2
KEGG pathway mgy00361
Organism: Magnetospirillum gryphiswaldense MSR-1 v2 (Prokaryotes > Bacteria > Alphaproteobacteria > Magnetospirillum)
The steps and any description are KEGG's general ones. This genome's genes are matched to them by orthology.
Only part of this genome's gene assignments is listed here.
Class: Metabolism > Xenobiotics biodegradation and metabolism

Reactions:
2,5-Dichloro-carboxymethylenebut-2-en-4-olide => 2,5-Dichloro-4-oxohex-2-enedioate. 2,5-Dichloro-carboxymethylenebut-2-en-4-olide + H2O <=> 2,5-Dichloro-4-oxohex-2-enedioate (R06835, EC 3.1.1.45). Catalysed by carboxymethylenebutenolidase: ysgA (MGMSRv2__3679).
cis-2-Chloro-4-carboxymethylenebut-2-en-1,4-olide => 2-Chloromaleylacetate. cis-2-Chloro-4-carboxymethylenebut-2-en-1,4-olide + H2O <=> 2-Chloromaleylacetate (R05511, EC 3.1.1.45). Catalysed by carboxymethylenebutenolidase: ysgA.
trans-4-Carboxymethylenebut-2-en-4-olide => 2-Maleylacetate. trans-4-Carboxymethylenebut-2-en-4-olide + H2O <=> 2-Maleylacetate (R06838, EC 3.1.1.45). Catalysed by carboxymethylenebutenolidase: ysgA.
cis-4-Carboxymethylenebut-2-en-4-olide => 2-Maleylacetate. cis-4-Carboxymethylenebut-2-en-4-olide + H2O <=> 2-Maleylacetate (R03893, EC 3.1.1.45). Catalysed by carboxymethylenebutenolidase: ysgA.
Protoanemonin => cis-Acetylacrylate. Protoanemonin + H2O <=> cis-Acetylacrylate (R05510, EC 3.1.1.45). Catalysed by carboxymethylenebutenolidase: ysgA.
2,3,5-Trichlorodienelactone => 2,3,5-Trichloromaleylacetate. 2,3,5-Trichlorodienelactone + H2O <=> 2,3,5-Trichloromaleylacetate (R09136, EC 3.1.1.45). Catalysed by carboxymethylenebutenolidase: ysgA.
